One subsystem of LIHC (SysBioChalmers/EnzymeConstrained_humanModels), a genome-scale metabolic model of Homo sapiens: 4 reactions and 3 genes.

1. HMR_1533, EC 1.3.1.72
   5alpha-cholesta-7,24-dien-3beta-ol + H+ + NADPH => lathosterol + NADP+  (cytosol)
   Genes: DHCR24
   Evidence: PMID 7946524

2. HMR 1557, EC 1.14.21.6
   H+ + lathosterol + NADH + O2 => 2 H2O + NAD+ + provitamin D3  (cytosol)
   Genes: SC5D
   Evidence: PMID 11731337, 7946524

3. Cholesterol:NADP+ Delta7-Oxidoreductase, EC 1.3.1.21
   H+ + NADPH + provitamin D3 => cholesterol + NADP+  (cytosol)
   Genes: DHCR7
   Evidence: PMID 15670717, 7946524, 9465114

4. HMR_1558, EC 1.14.21.6
   H+ + lathosterol + NADPH + O2 => 2 H2O + NADP+ + provitamin D3  (cytosol)
   Genes: SC5D
   Evidence: PMID 11731337, 7946524

Subsystem: Cholesterol biosynthesis 2